Inorganic Ion Transport and Metabolism in Methylorubrum populi BJ001
Subsystem of KBase model GCF_000019945.1, a genome-scale metabolic model of Methylorubrum populi BJ001. It holds 13 reactions and 25 genes.
The model file names no subsystems; reactions are grouped by the subsystem or pathway that their identifiers have in BiGG, VMH, KEGG or MetaCyc, so a group may be only a fragment of its pathway.

1. nitrite transport in via proton symport, reversible (rxn05625_c0)
   H+ [extracellular space] + Nitrite [extracellular space] ⇌ H+ [cytosol] + Nitrite [cytosol]
   Genes: MPOP_RS01890 and MPOP_RS22995 and MPOP_RS26695

2. Cadmium-translocating P-type ATPase (rxn05516_c0), EC 3.6.3.3, 3.6.3.46, 3.A.3.-.-
   H2O [cytosol] + ATP [cytosol] + Cd2+ [cytosol] → ADP [cytosol] + Phosphate [cytosol] + H+ [cytosol] + Cd2+ [extracellular space]
   Genes: MPOP_RS12730 and MPOP_RS20375 and MPOP_RS14005 and MPOP_RS20445 and MPOP_RS20155 and MPOP_RS12655

3. FMNH2-dependent monooxygenase (sulfoacetate) (rxn08471_c0)
   O2 + FMNH2 + Sulfoacetate → H2O + Glyoxalate + FMN + H+ + Sulfite  (cytosol)
   Genes: ssuD and MPOP_RS24225

4. phosphate-transporting ATPase (rxn05145_c0), EC 3.6.3.27, 3.A.1.7.-, 7.3.2.1
   H2O [cytosol] + ATP [cytosol] + Phosphate [extracellular space] ⇌ ADP [cytosol] + 2 Phosphate [cytosol] + H+ [cytosol]
   Genes: pstS and pstC and pstB and pstA

5. zinc transport via ABC system (rxn05150_c0), EC 3.A.1.15.-, 7.2.2.s
   H2O [cytosol] + ATP [cytosol] + Zn2+ [extracellular space] → ADP [cytosol] + Phosphate [cytosol] + Zn2+ [cytosol] + H+ [cytosol]
   Genes: MPOP_RS04925 and MPOP_RS14935 and MPOP_RS04920

6. K(+)-importing ATPase (rxn10168_c0), EC 3.6.3.10, 3.6.3.12, 7.2.2.d
   H2O [cytosol] + ATP [cytosol] + K+ [extracellular space] → ADP [cytosol] + Phosphate [cytosol] + H+ [cytosol] + K+ [cytosol]
   Genes: kdpB or kdpA or MPOP_RS04765

7. FMN-dependent monooxygenase (taurine) (rxn05737_c0), EC 1.14.14.5
   O2 + Taurine + FMNH2 → H2O + FMN + H+ + Sulfite + Aminoacetaldehyde  (cytosol)
   Genes: ssuD and MPOP_RS24225

8. sulfate-transporting ATPase (rxn05153_c0), EC 3.6.3.25
   H2O [cytosol] + ATP [cytosol] + Sulfate [extracellular space] → ADP [cytosol] + Phosphate [cytosol] + Sulfate [cytosol] + H+ [cytosol]
   Genes: MPOP_RS02760 and MPOP_RS02745 and cysW and cysT

9. ATP phosphohydrolase (ferric-ion-transporting) (rxn05195_c0), EC 3.6.3.30, 7.2.2.e
   H2O [cytosol] + ATP [cytosol] + fe3 [extracellular space] → ADP [cytosol] + Phosphate [cytosol] + H+ [cytosol] + fe3 [cytosol]

10. Mercury (Hg+2) ABC transporter (rxn10343_c0)
   H2O [cytosol] + ATP [cytosol] + Hg2+ [cytosol] → ADP [cytosol] + Phosphate [cytosol] + H+ [cytosol] + Hg2+ [extracellular space]
   Genes: MPOP_RS12730 and MPOP_RS20375 and MPOP_RS14005 and MPOP_RS20445 and MPOP_RS20155 and MPOP_RS12655

11. FMNH2-dependent monooxygenase (ethanesulfonate) (rxn08469_c0)
   O2 + FMNH2 + ethanesulfonate → H2O + FMN + H+ + Acetaldehyde + Sulfite  (cytosol)
   Genes: ssuD and MPOP_RS24225

12. thiosulfate transport via ABC system (rxn05176_c0), EC 3.6.3.25, 7.3.2.d
   H2O [cytosol] + ATP [cytosol] + H2S2O3 [extracellular space] → ADP [cytosol] + Phosphate [cytosol] + H+ [cytosol] + H2S2O3 [cytosol]
   Genes: MPOP_RS02745 or MPOP_RS02760

13. FMNH2-dependent monooxygenase (rxn08467_c0), EC 1.14.14.5
   O2 + FMNH2 + Isethionate → H2O + FMN + H+ + Sulfite + Glycolaldehyde  (cytosol)
   Genes: ssuD and MPOP_RS24225